Hyaluronan Metabolism in Mus musculus
Subsystem of RAW264_7_withacetate_lactate (mabouelkheirdepauw/modelwithlactateandacetate), a genome-scale metabolic model of Mus musculus. It holds 5 reactions and 6 genes.

reaction | equation | compartment | EC | gene rule | PMID
GLCAASE8ly: Beta-glucuronidase, lysosomal | H2O + hyaluronan → D-Glucuronate + hyaluronan degradation product 1 | lysosome | - | Gusb | -
NACHEX27ly: Beta-N-acetylhexosaminidase, lysosomal | H2O + hyaluronan degradation product 1 → N-Acetyl-D-glucosamine + hyaluronan biosynthesis; precursor 1 | lysosome | - | (Hexa and Hexb) or (Hexa) or (Hexb) | -
GLCAASE9ly: Beta-glucuronidase, lysosomal | 2 H2O + hyaluronan biosynthesis; precursor 1 → N-Acetyl-D-glucosamine + D-Glucuronate | lysosome | - | Gusb | -
HAS1: Hyaluronan synthase | UDP-N-acetyl-D-glucosamine [cytoplasm] + UDP-D-glucuronate [cytoplasm] → 2 H+ [cytoplasm] + hyaluronan biosynthesis; precursor 1 [extracellular] + 2 UDP [cytoplasm] | several | - | (Has3) or (Has1) or (Has3) or (Has2) | -
HAS2: Hyaluronan synthase | hyaluronan biosynthesis; precursor 1 [extracellular] + UDP-N-acetyl-D-glucosamine [cytoplasm] + UDP-D-glucuronate [cytoplasm] → 2 H+ [cytoplasm] + hyaluronan [extracellular] + 2 UDP [cytoplasm] | several | - | (Has3) or (Has1) or (Has3) or (Has2) | -

Genes: Gusb, Has3, Has1, Has2, Hexa, Hexb